beta-Alanine metabolism;Pyrimidine metabolism in Chlamydomonas reinhardtii
Subsystem of creinhardtii_no_underscores (svooss/iSO1949_N_oceanica-GEM), a genome-scale metabolic model of Chlamydomonas reinhardtii. It holds 3 reactions and 3 genes.

1. dihydropyrimidine dehydrogenase (NADP+) (DHDH)
   5,6-dihydrouracil + Nicotinamide adenine dinucleotide phosphate <-> Uracil + Nicotinamide adenine dinucleotide phosphate - reduced + H+  (cytosol)
   Genes: Cre13.g578750.t1.2

2. dihydropyrimidinase (DHPD), EC 3.5.2.2
   5,6-dihydrouracil + H2O <-> N-Carbamoyl-beta-alanine  (cytosol)
   Genes: Cre02.g097000.t1.2

3. beta-ureidopropionase (BUPN), EC 3.5.1.6
   N-Carbamoyl-beta-alanine + H2O + H+ -> beta-Alanine + CO2 + Ammonium  (cytosol)
   Genes: Cre01.g022650.t1.2